Cysteine Metabolism in Peptoniphilus timonensis JC401
Subsystem of EMBL GEMs Peptoniphilus timonensis JC401, a genome-scale metabolic model of Peptoniphilus timonensis JC401. It holds 9 reactions and 7 genes.
The model file names no subsystems; reactions are grouped by the subsystem or pathway that their identifiers have in BiGG, VMH, KEGG or MetaCyc, so a group may be only a fragment of its pathway.

- Cys-Gly + H2O -> L-Cysteine + Glycine in the cytosol. Alanyl aminopeptidase (cys-gly) (EC 3.4.13.18), encoded by WP_019138403.1 or WP_019138524.1.
- O-Acetyl-L-serine + Reduced thioredoxin + Thiosulfate <-> Acetate + L-Cysteine + H+ + Sulfite + Oxidized thioredoxin in the cytosol. Cysteine synthase  Thiosulfate (EC 2.5.1.47, 2.5.1.49, 4.2.99.8), encoded by WP_019138626.1.
- L-Cysteine + H2O -> Hydrogen sulfide + Ammonium + Pyruvate in the cytosol. Cysteine Desulfhydrase (EC 4.4.1.8), encoded by WP_019138302.1 or WP_019138765.1.
- O-Acetyl-L-serine + Hydrogen sulfide -> Acetate + L-Cysteine + H+ in the cytosol. Cysteine synthase (EC 2.5.1.65), encoded by WP_019138626.1.
- L-Cysteine -> L-Alanine + Sulfur in the cytosol. Cysteine desulfurase, encoded by WP_019138524.1.
- O-Acetyl-L-serine + Hydrogen sulfide -> Acetate + L-Cysteine in the cytosol. Cysteine synthase (EC 2.5.1.47, 2.5.1.65), encoded by WP_019138626.1.
- H2O + Adenosine 3',5'-bisphosphate -> AMP + Phosphate in the cytosol. 3',5'-bisphosphate nucleotidase (EC 3.1.3.7), encoded by WP_019139039.1.
- Acetyl-CoA + L-Serine <-> O-Acetyl-L-serine + CoA in the cytosol. Serine O-acetyltransferase (EC 2.3.1.30), encoded by WP_019138627.1.
- O-Acetyl-L-serine + Thiosulfate -> Acetate + S-Sulfo-L-cysteine in the cytosol. O-acetyl-L-serine sulfhydrylase (EC 2.5.1.47), encoded by WP_019138626.1.

Genes: WP_019138626.1, WP_019138403.1, WP_019138524.1, WP_019139039.1, WP_019138302.1, WP_019138765.1, WP_019138627.1